One subsystem of Lactobacillus plantarum strain KLDS1.0391 (Tjmoutinho/Lactobacillus), a genome-scale metabolic model of Lactiplantibacillus plantarum: 22 reactions and 28 genes.
The model file names no subsystems; reactions are grouped by the subsystem or pathway that their identifiers have in BiGG, VMH, KEGG or MetaCyc, so a group may be only a fragment of its pathway.

1. ATP:L-aspartate 4-phosphotransferase, EC 2.7.2.4
   ATP + L-Aspartate ⇌ ADP + 4-Phospho-L-aspartate  (cytosol)
   Genes: (1590_._465_._peg_._2381 or 1590_._465_._peg_._416) or 1590_._465_._peg_._2025

2. L-Aspartate-4-semialdehyde:NADP+ oxidoreductase (phosphorylating), EC 1.2.1.11
   NADPH + H+ + 4-Phospho-L-aspartate → NADP + Phosphate + L-Aspartate4-semialdehyde  (cytosol)
   Genes: 1590_._465_._peg_._671 or 1590_._465_._peg_._671

3. L-Homoserine:NAD+ oxidoreductase, EC 1.1.1.3
   NAD + L-Homoserine ⇌ NADH + H+ + L-Aspartate4-semialdehyde  (cytosol)
   Genes: (1590_._465_._peg_._2065 or 1590_._465_._peg_._639) or (1590_._465_._peg_._2065 or 1590_._465_._peg_._639)

4. L-Homoserine:NADP+ oxidoreductase, EC 1.1.1.3
   NADP + L-Homoserine ⇌ NADPH + H+ + L-Aspartate4-semialdehyde  (cytosol)
   Genes: (1590_._465_._peg_._2065 or 1590_._465_._peg_._639) or (1590_._465_._peg_._2065 or 1590_._465_._peg_._639)

5. ATP:(R)-glycerate 3-phosphotransferase, EC 2.7.1.31
   ATP + Glycerate ⇌ ADP + H+ + 3-Phosphoglycerate  (cytosol)
   Genes: 1590_._465_._peg_._1947

6. 3-Phospho-D-glycerate:NAD+ 2-oxidoreductase, EC 1.1.1.95
   NAD + 3-Phosphoglycerate ⇌ NADH + H+ + 3-Phosphonooxypyruvate  (cytosol)
   Genes: 1590_._465_._peg_._1449 or 1590_._465_._peg_._854

7. 3-Phosphoserine:2-oxoglutarate aminotransferase, EC 2.6.1.52
   2-Oxoglutarate + phosphoserine ⇌ L-Glutamate + 3-Phosphonooxypyruvate  (cytosol)
   Genes: 1590_._465_._peg_._1448

8. D-Glycerate:NADP+ 2-oxidoreductase, EC 1.1.1.79, 1.1.1.81
   NADP + Glycerate ⇌ NADPH + H+ + Hydroxypyruvate  (cytosol)
   Genes: 1590_._465_._peg_._2198 or 1590_._465_._peg_._2198

9. D-Glycerate:NAD+ 2-oxidoreductase, EC 1.1.1.26, 1.1.1.29, 1.1.1.81
   NAD + Glycerate ⇌ NADH + H+ + Hydroxypyruvate  (cytosol)
   Genes: 1590_._465_._peg_._2198 or 1590_._465_._peg_._2198 or 1590_._465_._peg_._2198

10. ATP:L-homoserine O-phosphotransferase, EC 2.7.1.39
   ATP + L-Homoserine ⇌ ADP + H+ + O-Phospho-L-homoserine  (cytosol)
   Genes: 1590_._465_._peg_._2066

11. O-phospho-L-homoserine phosphate-lyase (adding water;L-threonine-forming), EC 4.2.3.1, 4.2.99.2
   H2O + O-Phospho-L-homoserine → Phosphate + L-Threonine  (cytosol)
   Genes: 1590_._465_._peg_._826

12. rxn12191, EC 1.1.1.-, 1.1.1.1
   NADP + Choline ⇌ NADPH + H+ + Betaine aldehyde  (cytosol)
   Genes: 1590_._465_._peg_._1074 or 1590_._465_._peg_._1329 or 1590_._465_._peg_._1597 or 1590_._465_._peg_._2848 or 1590_._465_._peg_._929

13. choline dehydrogenase, EC 1.1.1.1
   NAD + Choline ⇌ NADH + H+ + Betaine aldehyde  (cytosol)
   Genes: 1590_._465_._peg_._1074 or 1590_._465_._peg_._1329 or 1590_._465_._peg_._1597 or 1590_._465_._peg_._2848 or 1590_._465_._peg_._929

14. L-cystathionine cysteine-lyase (deaminating; 2-oxobutanoate-forming), EC 4.4.1.1
   H2O + Cystathionine → NH3 + L-Cysteine + 2-Oxobutyrate  (cytosol)
   Genes: 1590_._465_._peg_._1405

15. L-serine hydro-lyase (adding hydrogen sulfide, L-cysteine-forming), EC 4.2.1.22
   L-Serine + H+ + H2S ⇌ H2O + L-Cysteine  (cytosol)
   Genes: 1590_._465_._peg_._1404

16. D-serine ammonia-lyase, EC 4.3.1.18
   D-Serine → NH3 + Pyruvate  (cytosol)
   Genes: 1590_._465_._peg_._841

17. S-Adenosyl-L-methionine:glycine N-methyltransferase, EC 2.1.1.156, 2.1.1.162, 2.1.1.20
   S-Adenosyl-homocysteine + H+ + Sarcosine → S-Adenosyl-L-methionine + Glycine  (cytosol)

18. 5,10-Methylenetetrahydrofolate:glycine hydroxymethyltransferase, EC 2.1.2.1
   H2O + Glycine + 5-10-Methylenetetrahydrofolate ⇌ L-Serine + Tetrahydrofolate  (cytosol)
   Genes: 1590_._465_._peg_._475

19. L-serine ammonia-lyase, EC 4.2.1.13, 4.3.1.17, 4.3.1.19
   L-Serine → NH3 + Pyruvate  (cytosol)
   Genes: 1590_._465_._peg_._1996 and 1590_._465_._peg_._1997

20. L-serine hydro-lyase [adding 1-C-(indol-3-yl)glycerol 3-phosphate; L-tryptophan and glyceraldehyde-3-phosphate-forming], EC 4.2.1.20
   L-Serine + Indoleglycerol phosphate → H2O + L-Tryptophan + Glyceraldehyde3-phosphate  (cytosol)
   Genes: 1590_._465_._peg_._2841 and 1590_._465_._peg_._2842

21. S-aminomethyldihydrolipoylprotein:(6S)-tetrahydrofolate aminomethyltransferase (ammonia-forming), EC 2.1.2.10
   Tetrahydrofolate + S-Aminomethyldihydrolipoylprotein → NH3 + 5-10-Methylenetetrahydrofolate + Dihydrolipolprotein  (cytosol)
   Genes: 1590_._465_._peg_._792

22. L-Arginine:glycine amidinotransferase, EC 2.1.4.1
   Glycine + L-Arginine ⇌ Ornithine + Glycocyamine  (cytosol)
   Genes: 1590_._465_._peg_._1724

Genes: 1590_._465_._peg_._1996, 1590_._465_._peg_._1997, 1590_._465_._peg_._2381, 1590_._465_._peg_._416, 1590_._465_._peg_._2025, 1590_._465_._peg_._1947, 1590_._465_._peg_._475, 1590_._465_._peg_._2065, 1590_._465_._peg_._639, 1590_._465_._peg_._671, 1590_._465_._peg_._2198, 1590_._465_._peg_._2066, 1590_._465_._peg_._1724, 1590_._465_._peg_._1074, 1590_._465_._peg_._1329, 1590_._465_._peg_._1597, 1590_._465_._peg_._2848, 1590_._465_._peg_._929, 1590_._465_._peg_._826, 1590_._465_._peg_._1404, 1590_._465_._peg_._1449, 1590_._465_._peg_._854, 1590_._465_._peg_._792, 1590_._465_._peg_._1405, 1590_._465_._peg_._841, 1590_._465_._peg_._2841, 1590_._465_._peg_._2842, 1590_._465_._peg_._1448

Subsystem: Glycine, serine and threonine metabolism